Methylglyoxal Metabolism in an organism or community that the file does not name
Subsystem of SRR9274918.asm1 (Gibbons-Lab/2021_microbiome_course_data), a genome-scale metabolic model of an organism or community that the file does not name. It holds 4 reactions and 7 genes.
The model file names no subsystems; reactions are grouped by the subsystem or pathway that their identifiers have in BiGG, VMH, KEGG or MetaCyc, so a group may be only a fragment of its pathway.

1. Methylglyoxal synthase (MGSA), EC 4.2.3.3
   Dihydroxyacetone phosphate => Methylglyoxal + Phosphate  (cytosol)
   Genes: k141_8_32 (can also be spontaneous)

2. Aldose reductase (methylglyoxal) (ALR2), EC 1.1.1.-
   H+ + Methylglyoxal + NADPH => Acetol cytosol + NADP+  (cytosol)
   Genes: k141_1_40 or k141_45_14 or k141_97_1 or k141_97_34

3. D-Lactaldehyde:NAD+ 1-oxidoreductase (LALDO2x), EC 1.1.1.78, 1.1.1.79
   H+ + Methylglyoxal + NADH => D-Lactaldehyde + NAD+  (cytosol)
   Genes: k141_1_40 or k141_45_14 or k141_63_20

4. Lacaldehyde reductase (R-propane-1,2-diol forming) (LCARR), EC 1.1.1.77
   H+ + D-Lactaldehyde + NADH <=> (R)-Propane-1,2-diol + NAD+  (cytosol)
   Genes: k141_1_40 or k141_93_25